One subsystem of filtered-Reactions.tbl (DriesClose/Validation-PaRMMoSaHN), a genome-scale metabolic model of an organism or community that the file does not name: 32 reactions and 4 genes.

reaction | equation | compartment | EC | gene rule | PMID
Butyryl-[acyl-carrier protein]:malonyl-CoA C-acyltransferase(decarboxylating, oxoacyl- and enoyl-reducing) | H+ + NADH + But-2-enoyl-[acyl-carrier protein] -> NAD + Butyryl-ACP | cytosol | 1.3.1.9 | BPNJPA_01115 or BPNJPA_01120 | -
butyryl-[acyl-carrier protein]:malonyl-[acyl-carrier-protein] C-acyltransferase (decarboxylating) | H+ + Butyryl-ACP + Malonyl-acyl-carrierprotein- -> CO2 + 3-Oxohexanoyl-[acp] + ACP | cytosol | 2.3.1.179, 2.3.1.41 | BPNJPA_01105 or BPNJPA_01115 or BPNJPA_01130 | -
Tetradecanoyl-[acyl-carrier protein]:malonyl-CoA C-acyltransferase(decarboxylating, oxoacyl- and enoyl-reducing) | H+ + NADH + (2E)-Tetradecenoyl-[acp] -> NAD + Myristoyl-ACP | cytosol | 1.3.1.9 | BPNJPA_01115 or BPNJPA_01120 | -
Tetradecanoyl-[acyl-carrier protein]:malonyl-[acyl-carrier-protein] C-acyltransferase (decarboxylating) | H+ + Myristoyl-ACP + Malonyl-acyl-carrierprotein- -> CO2 + 3-oxohexadecanoyl-acp + ACP | cytosol | 2.3.1.179, 2.3.1.41 | BPNJPA_01105 or BPNJPA_01115 or BPNJPA_01130 | -
Dodecanoyl-[acyl-carrier protein]:malonyl-CoA C-acyltransferase(decarboxylating, oxoacyl- and enoyl-reducing) | H+ + NADH + (2E)-Dodecenoyl-[acp] -> NAD + Dodecanoyl-ACP | cytosol | 1.3.1.9 | BPNJPA_01115 or BPNJPA_01120 | -
dodecanoyl-[acyl-carrier-protein]:malonyl-[acyl-carrier-protein] C-acyltransferase (decarboxylating) | H+ + Dodecanoyl-ACP + Malonyl-acyl-carrierprotein- -> CO2 + 3-oxotetradecanoyl-acp + ACP | cytosol | 2.3.1.179, 2.3.1.41 | BPNJPA_01105 or BPNJPA_01115 or BPNJPA_01130 | -
Octanoyl-[acyl-carrier protein]:malonyl-CoA C-acyltransferase(decarboxylating, oxoacyl- and enoyl-reducing) | H+ + NADH + (2E)-Octenoyl-[acp] -> NAD + Octanoyl-ACP | cytosol | 1.3.1.9 | BPNJPA_01115 or BPNJPA_01120 | -
Octanoyl-[acyl-carrier protein]:malonyl-[acyl-carrier-protein] C-acyltransferase (decarboxylating) | H+ + Octanoyl-ACP + Malonyl-acyl-carrierprotein- -> CO2 + 3-oxodecanoyl-acp + ACP | cytosol | 2.3.1.179, 2.3.1.41 | BPNJPA_01105 or BPNJPA_01115 or BPNJPA_01130 | -
Hexanoyl-[acyl-carrier protein]:malonyl-CoA C-acyltransferase(decarboxylating, oxoacyl- and enoyl-reducing) | H+ + NADH + (2E)-Hexenoyl-[acp] -> NAD + Hexanoyl-ACP | cytosol | 1.3.1.9 | BPNJPA_01115 or BPNJPA_01120 | -
hexanoyl-[acyl-carrier protein]:malonyl-[acyl-carrier-protein] C-acyltransferase (decarboxylating) | H+ + Hexanoyl-ACP + Malonyl-acyl-carrierprotein- -> CO2 + 3-oxooctanoyl-acp + ACP | cytosol | 2.3.1.179, 2.3.1.41 | BPNJPA_01105 or BPNJPA_01115 or BPNJPA_01130 | -
Decanoyl-[acyl-carrier protein]:malonyl-CoA C-acyltransferase(decarboxylating, oxoacyl- and enoyl-reducing) | H+ + NADH + (2E)-Decenoyl-[acp] -> NAD + Decanoyl-ACP | cytosol | 1.3.1.9 | BPNJPA_01115 or BPNJPA_01120 | -
Decanoyl-[acyl-carrier protein]:malonyl-[acyl-carrier-protein] C-acyltransferase (decarboxylating) | H+ + Decanoyl-ACP + Malonyl-acyl-carrierprotein- -> CO2 + 3-oxododecanoyl-acp + ACP | cytosol | 2.3.1.179, 2.3.1.41 | BPNJPA_01105 or BPNJPA_01115 or BPNJPA_01130 | -
Hexadecanoyl-[acyl-carrier protein]:malonyl-CoA C-acyltransferase(decarboxylating, oxoacyl- and enoyl-reducing) | H+ + NADH + (2E)-Hexadecenoyl-[acp] -> NAD + hexadecanoyl-acp | cytosol | 1.3.1.9 | BPNJPA_01115 or BPNJPA_01120 | -
acyl-[acyl-carrier-protein]:NAD+ oxidoreductase | H+ + NADH + trans-2,3-Dehydroacyl-[acyl-carrier protein] -> NAD + Acyl-[acyl-carrier protein] | cytosol | 1.3.1.9 | BPNJPA_01120 | -
rxn07579 | H+ + NADH + (2E)-Octadecenoyl-[acp] -> NAD + Stearoyl-[acyl-carrier protein] | cytosol | 1.3.1.9 | BPNJPA_01120 | -
3-oxoacyl-[acyl-carrier-protein] synthase (n-C12:1) | H+ + Malonyl-acyl-carrierprotein- + cis-dec-3-enoyl-[acyl-carrier protein] -> CO2 + ACP + 3-oxo-cis-dodec-5-enoyl-[acyl-carrier protein] | cytosol | 2.3.1.179, 2.3.1.41 | BPNJPA_01105 | -
enoyl-[acyl-carrier-protein] reductase (NADH) (n-C12:1) | H+ + NADH + trans-3-cis-5-dodecenoyl-[acyl-carrier protein] <-> NAD + cis-dodec-5-enoyl-[acyl-carrier protein] | cytosol | 1.3.1.9 | BPNJPA_01120 | -
3-oxoacyl-[acyl-carrier-protein] synthase (n-C14:1) | H+ + Malonyl-acyl-carrierprotein- + cis-dodec-5-enoyl-[acyl-carrier protein] -> CO2 + ACP + 3-oxo-cis-myristol-7-eoyl-[acyl-carrier protein] | cytosol | 2.3.1.179, 2.3.1.41 | BPNJPA_01105 | -
enoyl-[acyl-carrier-protein] reductase (NADH) (n-C14:1) | H+ + NADH + trans-3-cis-7-myristoleoyl-[acyl-carrier protein] <-> NAD + Tetradecenoyl-ACP | cytosol | 1.3.1.9 | BPNJPA_01120 | -
3-oxoacyl-[acyl-carrier-protein] synthase (n-C16:1) | H+ + Malonyl-acyl-carrierprotein- + Tetradecenoyl-ACP -> CO2 + ACP + 3-oxo-cis-palm-9-eoyl-[acyl-carrier protein] | cytosol | 2.3.1.179, 2.3.1.41 | BPNJPA_01105 | -
trans hexadecenoyl-[acp] reductase | H+ + NADH + (2E)-Hexadecenoyl-[acp] -> NAD + Palmitoyl-ACP | cytosol | 1.3.1.9 | BPNJPA_01120 | -
3-oxoacyl-[acyl-carrier-protein] synthase (n-C18:0) | H+ + Malonyl-acyl-carrierprotein- + Palmitoyl-ACP -> CO2 + ACP + 3-Oxooctadecanoyl-[acyl-carrier protein] | cytosol | 2.3.1.179, 2.3.1.41 | BPNJPA_01105 | -
enoyl-[acyl-carrier-protein] reductase (NADH) (n-C16:1) | H+ + NADH + trans-3-cis-9-palmitoleoyl-[acyl-carrier protein] <-> NAD + Hexadecenoyl-ACP | cytosol | 1.3.1.9 | BPNJPA_01120 | -
3-oxoacyl-[acyl-carrier-protein] synthase (n-C18:1) | H+ + Malonyl-acyl-carrierprotein- + Hexadecenoyl-ACP -> CO2 + ACP + 3-oxo-cis-vacc-11-enoyl-[acyl-carrier protein] | cytosol | 2.3.1.179, 2.3.1.41 | BPNJPA_01105 | -
enoyl-[acyl-carrier-protein] reductase (NADH) (n-C18:1) | H+ + NADH + trans-3-cis-11-vacceoyl-[acyl-carrier protein] <-> NAD + Octadecenoyl-ACP | cytosol | 1.3.1.9 | BPNJPA_01120 | -
b-ketoacyl synthetase (Iso-C14:0) | 12 H+ + 8 NADPH + 4 Malonyl-acyl-carrierprotein- + Iso-C6:0 ACP -> 4 CO2 + 4 H2O + 8 NADP + 4 ACP + Iso-C14:0 ACP | cytosol | 2.3.1.179, 2.3.1.41 | BPNJPA_01105 | -
b-ketoacyl synthetase (Iso-C15:0) | 12 H+ + 8 NADPH + 4 Malonyl-acyl-carrierprotein- + Iso-C7:0 ACP -> 4 CO2 + 4 H2O + 8 NADP + 4 ACP + iso-C15:0 ACP | cytosol | 2.3.1.179, 2.3.1.41 | BPNJPA_01105 | -
b-ketoacyl synthetase (C15:0) | 15 H+ + 10 NADPH + 5 Malonyl-acyl-carrierprotein- + Fatty Acid (n-C5:0 ACP) -> 5 CO2 + 5 H2O + 10 NADP + 5 ACP + pentadecanoyl-ACP (n-C15:0ACP) | cytosol | 2.3.1.179, 2.3.1.41 | BPNJPA_01105 | -
b-ketoacyl synthetase (Iso-C16:0) | 15 H+ + 10 NADPH + 5 Malonyl-acyl-carrierprotein- + Iso-C6:0 ACP -> 5 CO2 + 5 H2O + 10 NADP + 5 ACP + Iso-C16:0 ACP | cytosol | 2.3.1.179, 2.3.1.41 | BPNJPA_01105 | -
b-ketoacyl synthetase (C17:0) | 18 H+ + 12 NADPH + 6 Malonyl-acyl-carrierprotein- + Fatty Acid (n-C5:0 ACP) -> 6 CO2 + 6 H2O + 12 NADP + 6 ACP + heptadecanoyl-ACP (n-C17:0ACP) | cytosol | 2.3.1.179, 2.3.1.41 | BPNJPA_01105 | -
MALONYL-ACPDECARBOX-RXN | H+ + Malonyl-acyl-carrierprotein- -> CO2 + Acetyl-ACP | cytosol | 2.3.1.179, 2.3.1.41 | BPNJPA_01105 | -
Acyl-[acyl-carrier-protein]:malonyl-[acyl-carrier-protein] C-acyltransferase (decarboxylating) | H+ + Malonyl-acyl-carrierprotein- + Acetyl-ACP -> CO2 + Acetoacetyl-ACP + ACP | cytosol | 2.3.1.179, 2.3.1.41 | BPNJPA_01105 or BPNJPA_01115 or BPNJPA_01130 | -

Subsystem: oleate biosynthesis IV (anaerobic)